One subsystem of Path2Models BMID000000141108, a genome-scale metabolic model of Aspergillus oryzae (strain ATCC 42149 / RIB 40): 12 reactions and 12 genes.
The model assigns no subsystems; reactions are grouped by the KEGG pathway of their KEGG reaction, so a group may be only a fragment of its pathway. Arrows are two-way because the pipeline did not curate directions.

1. R04360, EC 1.1.1.101
   H(+) + NADPH + O-alkylglycerone phosphate ⇌ NADP(+) + 1-alkyl-sn-glycerol 3-phosphate  (intracellular)
   Genes: AOR_1_1200194

2. 1-Alkyl-2-acetyl-sn-glycero-3-phosphocholine acetohydrolase, EC 3.1.1.47
   H(+) + 1-alkyl-sn-glycero-3-phosphocholine + acetate ⇌ 1-alkyl-2-acetyl-sn-glycero-3-phosphocholine + H2O  (intracellular)
   Genes: AOR_1_1226144 or AOR_1_96114

3. Acetyl-CoA:1-alkyl-sn-glycero-3-phosphocholine 2-O-acetyltransferase, EC 2.3.1.67
   1-alkyl-sn-glycero-3-phosphocholine + acetyl-CoA(4-) ⇌ CoA + 1-alkyl-2-acetyl-sn-glycero-3-phosphocholine  (intracellular)
   Genes: AOR_1_96114 or AOR_1_1226144

4. Plasmanylcholine 2-acylhydrolase, EC 3.1.1.4
   1-alkyl-sn-glycero-3-phosphocholine + fatty acid anion ⇌ 2-acyl-1-alkyl-sn-glycero-3-phosphocholine + H2O  (intracellular)
   Genes: AOR_1_1234144 or AOR_1_828014

5. Acyl-CoA:1-alkyl-sn-glycero-3-phosphocholine O-acyltransferase, EC 2.3.1.23, 2.3.1.63
   1-alkyl-sn-glycero-3-phosphocholine + acyl-CoA ⇌ CoA + 2-acyl-1-alkyl-sn-glycero-3-phosphocholine  (intracellular)
   Genes: AOR_1_1234144 or AOR_1_828014

6. 1-Alkyl-2-acyl-sn-glycero-3-phosphate phosphohydrolase, EC 3.1.3.4
   H2O + 2-Acyl-1-alkyl-sn-glycero-3-phosphate ⇌ 2 H(+) + phosphate + 1-alkyl-2-acyl-sn-glycerol  (intracellular)
   Genes: AOR_1_848154

7. CDPethanolamine:1-alkyl-2-acylglycerol ethanolaminephosphotransferase, EC 2.7.8.1
   CDP-ethanolamine(1-) + 1-alkyl-2-acyl-sn-glycerol ⇌ CMP + 1-alkyl-2-acyl-sn-glycero-3-phosphoethanolamine  (intracellular)
   Genes: AOR_1_586084

8. Plasmenylethanolamine 2-acylhydrolase, EC 3.1.1.4
   1-(alk-1-enyl)-sn-glycero-3-phosphoethanolamine + fatty acid anion ⇌ 1-(alk-1-enyl)-2-acyl-sn-glycero-3-phosphoethanolamine + H2O  (intracellular)
   Genes: AOR_1_1234144 or AOR_1_828014

9. R07384, EC 2.7.8.1
   H(+) + 1-(alk-1-enyl)-2-acyl-sn-glycero-3-phosphoethanolamine + CMP ⇌ 1-O-(alk-1-enyl)-2-O-acylglycerol + CDP-ethanolamine(1-)  (intracellular)
   Genes: AOR_1_586084 or AOR_1_134194 or AOR_1_140034

10. Plasmenylethanolamine ethanolamine phosphohydrolase, EC 3.1.4.3
   H(+) + phosphoethanolamine + 1-O-(alk-1-enyl)-2-O-acylglycerol ⇌ 1-(alk-1-enyl)-2-acyl-sn-glycero-3-phosphoethanolamine + H2O  (intracellular)
   Genes: AOR_1_134194 or AOR_1_140034 or AOR_1_586084

11. R07385, EC 3.1.4.4
   H(+) + 1-(alk-1-enyl)-2-acyl-sn-glycero-3-phosphoethanolamine + H2O ⇌ ethanolamine + 2-Acyl-1-(1-alkenyl)-sn-glycero-3-phosphate  (intracellular)
   Genes: AOR_1_3030174 or AOR_1_360134 or AOR_1_58084

12. Acyl-CoA:1-alkenylglycerophosphoethanolamine O-acyltransferase, EC 2.3.1.121
   CoA + 1-(alk-1-enyl)-2-acyl-sn-glycero-3-phosphoethanolamine ⇌ acyl-CoA + 1-(alk-1-enyl)-sn-glycero-3-phosphoethanolamine  (intracellular)
   Genes: AOR_1_1234144 or AOR_1_828014

Subsystem: Ether lipid metabolism